Riboflavin metabolism in Streptococcus salivarius (strain JIM8777)
Subsystem of Path2Models BMID000000142064, a genome-scale metabolic model of Streptococcus salivarius (strain JIM8777). It holds 3 reactions and 1 gene.
The model assigns no subsystems; reactions are grouped by the KEGG pathway of their KEGG reaction, so a group may be only a fragment of its pathway. Arrows are two-way because the pipeline did not curate directions.

- H(+) + ATP + flavin mononucleotide ⇌ diphosphate(3-) + FAD in the intracellular. ATP:FMN adenylyltransferase (EC 2.7.7.2), encoded by SALIVA_RS05380.
- H(+) + flavin mononucleotide + ADP ⇌ riboflavin + ATP in the intracellular. ATP:riboflavin 5'-phosphotransferase (EC 2.7.1.26), encoded by SALIVA_RS05380.
- H(+) + CDP + flavin mononucleotide ⇌ riboflavin + CTP(3-) in the intracellular. CTP:riboflavin 5'-phosphotransferase (EC 2.7.1.161), encoded by SALIVA_RS05380.